Vitamin B6 metabolism in Escherichia coli P0304816 1
Subsystem of AGORA2 Escherichia coli P0304816 1, a genome-scale metabolic model of Escherichia coli P0304816 1, version 2.01. It holds 14 reactions and 14 genes.

1. Erythrose 4-phosphate dehydrogenase, EC 1.2.1.72
   D-Erythrose 4-phosphate + H2O + NAD+ ⇌ 4-Phospho-D-erythronate + 2 H+ + NADH  (cytosol)
   Genes: 1116177.3.1793.peg
   MetaNetX MNXR1822

2. Erythronate 4-phosphate (4per) dehydrogenase, EC 1.1.1.290
   4-Phospho-D-erythronate + NAD+ ⇌ H+ + NADH + 2-Oxo-3-hydroxy-4-phosphobutanoate  (cytosol)
   Genes: 1116177.3.1300_4.peg or 1116177.3.3119_3.peg
   MetaNetX MNXR4160

3. O-Phospho-4-hydroxy-L-threonine:2-oxoglutarate aminotransferase, EC 2.6.1.52
   L-glutamate + 2-Oxo-3-hydroxy-4-phosphobutanoate ⇌ 2-Oxoglutarate + O-Phospho-4-hydroxy-L-threonine  (cytosol)
   Genes: 1116177.3.1110.peg
   MetaNetX MNXR32039

4. 4-Hydroxy-L-threonine synthase, EC 4.2.3.1
   H2O + O-Phospho-4-hydroxy-L-threonine → 4-Hydroxy-L-threonine + phosphate  (cytosol)
   Genes: ECP03048161_RS12965
   MetaNetX MNXR239

5. NAD-dependent threonine 4-phosphate dehydrogenase, EC 1.1.1.262
   NAD+ + O-Phospho-4-hydroxy-L-threonine ⇌ 2-Amino-3-oxo-4-phosphonooxybutyrate + H+ + NADH  (cytosol)
   Genes: 1116177.3.2653_6.peg
   MetaNetX MNXR85368

6. 4-hydroxythreonine-4-phosphate dehydrogenase, EC 1.1.1.262
   2-Amino-3-oxo-4-phosphonooxybutyrate + H+ → 3-Amino-2-oxopropyl phosphate + CO2  (cytosol)
   MetaNetX MNXR85587

7. pyridoxine 5-phosphate synthase, EC 2.6.99.2
   3-Amino-2-oxopropyl phosphate + 1-deoxy-D-xylulose 5-phosphate → 2 H2O + H+ + Pyridoxine 5-phosphate + phosphate  (cytosol)
   Genes: 1116177.3.3347.peg
   MetaNetX MNXR8716

8. Pyridoxine 5-Phosphate Oxidase, EC 1.4.3.5
   O2 + Pyridoxine 5-phosphate → Hydrogen peroxide + Pyridoxal 5-phosphate  (cytosol)
   Genes: 1116177.3.2076.peg
   MetaNetX MNXR4138

9. Pyridoxal 5-Phosphate Phosphatase, EC 3.1.3.74
   H2O + Pyridoxal 5-phosphate → phosphate + Pyridoxal  (cytosol)
   Genes: 1116177.3.961_16.peg
   Rhea 20536; KEGG R00173; MetaNetX MNXR103368

10. Pyridoxal Kinase, EC 2.7.1.35
   ATP + Pyridoxal → ADP + H+ + Pyridoxal 5-phosphate  (cytosol)
   Genes: 1116177.3.2074_11.peg or 1116177.3.3202_11.peg
   Rhea 10227; KEGG R00174; MetaNetX MNXR103361

11. pyridoxine 5-phosphate oxidase (anaerboic, EC 1.4.3.5
   NAD+ + Pyridoxine 5-phosphate → H+ + NADH + Pyridoxal 5-phosphate  (cytosol)

12. Pyridoxamine Kinase, EC 2.7.1.35
   ATP + Pyridoxamine → ADP + H+ + Pyridoxamine 5-phosphate  (cytosol)
   Genes: ECP03048161_RS15385 or ECP03048161_RS10165
   Rhea 25107; KEGG R02493; MetaNetX MNXR103357

13. Pyridoxamine 5-Phosphate Oxidase, EC 1.4.3.5
   H2O + O2 + Pyridoxamine 5-phosphate → Hydrogen peroxide + Ammonium + Pyridoxal 5-phosphate  (cytosol)
   Genes: ECP03048161_RS15375
   MetaNetX MNXR84084

14. Pyridoxine Kinase, EC 2.7.1.35
   ATP + Pyridoxine → ADP + H+ + Pyridoxine 5-phosphate  (cytosol)
   Genes: ECP03048161_RS15385 or ECP03048161_RS10165
   Rhea 25111; KEGG R01909; MetaNetX MNXR103362